One subsystem of SRR9220757.asm1 (Gibbons-Lab/2021_microbiome_course_data), a genome-scale metabolic model of an organism or community that the file does not name: 5 reactions and 2 genes.
The model file names no subsystems; reactions are grouped by the subsystem or pathway that their identifiers have in BiGG, VMH, KEGG or MetaCyc, so a group may be only a fragment of its pathway.

1. Adenosylcobinamide-phosphate synthase, EC 6.3.1.10
   Adenosyl-cobyric acid + 1-Aminopropan-2-ol + ATP -> Adenosyl cobinamide + ADP + H+ + Phosphate  (cytosol)

2. Hydroxymethylpyrimidine kinase (CTP)
   4-Amino-5-hydroxymethyl-2-methylpyrimidine + CTP -> 4-Amino-2-methyl-5-phosphomethylpyrimidine + CDP + H+  (cytosol)
   Genes: k141_60_87

3. Hydroxymethylpyrimidine kinase (UTP)
   4-Amino-5-hydroxymethyl-2-methylpyrimidine + UTP -> 4-Amino-2-methyl-5-phosphomethylpyrimidine + H+ + UDP  (cytosol)
   Genes: k141_60_87

4. Hydroxymethylpyrimidine kinase (GTP)
   4-Amino-5-hydroxymethyl-2-methylpyrimidine + GTP -> 4-Amino-2-methyl-5-phosphomethylpyrimidine + GDP + H+  (cytosol)
   Genes: k141_60_87

5. Phosphopantothenate-cysteine ligase, EC 6.3.2.5
   D-4'-Phosphopantothenate + CTP + L-Cysteine -> N-((R)-4-Phosphopantothenoyl)-L-cysteine + CDP + H+ + Phosphate  (cytosol)
   Genes: k141_58_18

Genes: k141_60_87, k141_58_18

Subsystem: Vitamins and Cofactor Biosynthesis